A KEGG organism pathway
Organism: Listeria monocytogenes La111 (serotype 1/2a) (Prokaryotes > Bacteria > Bacilli > Listeria)
Projected from a reference pathway through KEGG orthologs, so not all of it need apply to this organism.

Reactions
3-Oxohexanoyl-CoA <=> Butanoyl-CoA + Acetyl-CoA. Acetyl-CoA + Butanoyl-CoA <=> CoA + 3-Oxohexanoyl-CoA (R01177, EC 2.3.1.9). Catalysed by acetyl-CoA C-acetyltransferase: BN418_1660.
Acetoacetyl-CoA <=> Acetyl-CoA. 2 Acetyl-CoA <=> CoA + Acetoacetyl-CoA (R00238, EC 2.3.1.9). Catalysed by acetyl-CoA C-acetyltransferase: BN418_1660.
Primary alcohol <=> Aldehyde. Primary alcohol + NAD+ <=> Aldehyde + NADH + H+ (R00623, EC 1.1.1.1). Catalysed by acetaldehyde dehydrogenase / alcohol dehydrogenase: BN418_1925.

This pathway is Fatty acid degradation - Listeria monocytogenes La111 (serotype 1/2a).
KEGG pathway lmoe00071
Class: Metabolism > Lipid metabolism
